# Cardiolipin Biosynthesis CL(16:1(9Z)/20:3(11Z,14Z,17Z)/20:3(11Z,14Z,17Z)/18:2(9Z,12Z)) (SMP0285217)

Organism: Mus musculus
Category: Metabolite Pathway / Metabolic

## Description
Cardiolipin (CL) is an important component of the inner mitochondrial membrane where it constitutes about 20% of the total lipid composition. It is essential for the optimal function of numerous enzymes that are involved in mitochondrial energy metabolism (Wikipedia). Cardiolipin biosynthesis occurs mainly in the mitochondria, but there also exists an alternative synthesis route for CDP-diacylglycerol that takes place in the endoplasmic reticulum. This second route may supplement this pathway. All membrane-localized enzymes are coloured dark green in the image. First, dihydroxyacetone phosphate (or glycerone phosphate) from glycolysis is used by the cytosolic enzyme glycerol-3-phosphate dehydrogenase [NAD(+)] to synthesize sn-glycerol 3-phosphate. Second, the mitochondrial outer membrane enzyme glycerol-3-phosphate acyltransferase esterifies an acyl-group to the sn-1 position of sn-glycerol 3-phosphate to form 1-acyl-sn-glycerol 3-phosphate (lysophosphatidic acid or LPA). Third, the enzyme 1-acyl-sn-glycerol-3-phosphate acyltransferase converts LPA into phosphatidic acid (PA or 1,2-diacyl-sn-glycerol 3-phosphate) by esterifying an acyl-group to the sn-2 position of the glycerol backbone. PA is then transferred to the inner mitochondrial membrane to continue cardiolipin synthesis. Fourth, magnesium-dependent phosphatidate cytidylyltransferase catalyzes the conversion of PA into CDP-diacylglycerol. Fifth, CDP-diacylglycerol--glycerol-3-phosphate 3-phosphatidyltransferase synthesizes phosphatidylglycerophosphate (PGP). Sixth, phosphatidylglycerophosphatase and protein-tyrosine phosphatase dephosphorylates PGP to form phosphatidylglycerol (PG). Last, cardiolipin synthase catalyzes the synthesis of cardiolipin by transferring a phosphatidyl group from a second CDP-diacylglycerol to PG. It requires a divalent metal cation cofactor.

## Reactions among these elements
1. Dihydroxyacetone phosphate + NADH => Glycerol 3-phosphate + NAD; catalyst: Glycerol-3-phosphate dehydrogenase [NAD(+)], cytoplasmic (Gpd1)

## Proteins
Glycerol-3-phosphate dehydrogenase [NAD(+)], cytoplasmic (Gpd1, P13707); Glycerol-3-phosphate dehydrogenase [NAD(+)], cytoplasmic (Gpd1, Q5DTS5); 1-Acyl-sn-glycerol-3-phosphate acyltransferase epsilon (Agpat5, Q9D1E8); 1-acyl-sn-glycerol-3-phosphate acyltransferase epsilon (Agpat5, Q8CGN6); Phosphatidate cytidylyltransferase 2 (Cds2, Q99L43); Phosphatidate cytidylyltransferase 2 (Cds2, Q6NSU1); CDP-diacylglycerol--glycerol-3-phosphate 3-phosphatidyltransferase, mitochondrial (Pgs1, Q8BHF7); CDP-diacylglycerol--glycerol-3-phosphate 3-phosphatidyltransferase, mitochondrial (Pgs1, Q8R4R7); Phosphatidylglycerophosphatase and protein-tyrosine phosphatase 1 (Ptpmt1, Q66GT5); Phosphatidylglycerophosphatase and protein-tyrosine phosphatase 1 (Ptpmt1, Q9D622); Glycerol-3-phosphate acyltransferase; Cardiolipin synthase

## Genes in the diagram
Gpam, Crls1

## Metabolites
Coenzyme A; Cytidine monophosphate; Cytidine triphosphate; Dihydroxyacetone phosphate; Eicosatrienoyl-CoA; Glycerol 3-phosphate; Hydrogen Ion; LysoPA(16:1(9Z)/0:0); NAD; NADH; PG(16:0/16:0); Phosphate; Pyrophosphate; Water

## References
PMID 3027100, PMID 3755721, PMID 3015943, PMID 1721057, PMID 16682971, PMID 16141072